A KEGG organism pathway
Organism: Maritalea myrionectae (Prokaryotes > Bacteria > Alphaproteobacteria > Maritalea)
Genes are placed on KEGG's reference pathway by orthology. The organism may not use every step.

Reaction sequence 1
(1) IMP => Xanthosine 5'-phosphate. IMP + NAD+ + H2O <=> Xanthosine 5'-phosphate + NADH + H+ (R01130, EC 1.1.1.205). Catalysed by IMP dehydrogenase: MXMO3_02497.
(2) Xanthosine 5'-phosphate => GMP. ATP + Xanthosine 5'-phosphate + Ammonia <=> AMP + Diphosphate + GMP (R01230, EC 6.3.5.2). Catalysed by GMP synthase (glutamine-hydrolysing): MXMO3_02486. Alternatively: ATP + Xanthosine 5'-phosphate + L-Glutamine + H2O <=> AMP + Diphosphate + GMP + L-Glutamate (R01231, EC 6.3.5.2). Catalysed by GMP synthase (glutamine-hydrolysing): MXMO3_02486.
(3) GMP <=> GDP. ATP + GMP <=> ADP + GDP (R00332, EC 2.7.4.8). Catalysed by guanylate kinase: MXMO3_02449.
(4) GDP <=> GTP. ATP + GDP <=> ADP + GTP (R00330, EC 2.7.4.6). Catalysed by nucleoside-diphosphate kinase: MXMO3_02437.

Reaction sequence 2
(1) UMP <=> UDP. ATP + UMP <=> ADP + UDP (R00158, EC 2.7.4.22). Catalysed by uridylate kinase: MXMO3_02060.
(2) UDP <=> UTP. ATP + UDP <=> ADP + UTP (R00156, EC 2.7.4.6). Catalysed by nucleoside-diphosphate kinase: MXMO3_02437.
(3) UTP => CTP. ATP + UTP + Ammonia <=> ADP + Orthophosphate + CTP (R00571, EC 6.3.4.2). Catalysed by CTP synthase: MXMO3_02089. Alternatively: ATP + UTP + L-Glutamine + H2O <=> ADP + Orthophosphate + CTP + L-Glutamate (R00573, EC 6.3.4.2). Catalysed by CTP synthase: MXMO3_02089.
(4) CTP <=> CDP. ATP + CDP <=> ADP + CTP (R00570, EC 2.7.4.6). Catalysed by nucleoside-diphosphate kinase: MXMO3_02437.

Reaction sequence 3 (genes listed for only part of it)
(1) AMP => IMP. Reaction R00181. No gene is listed for this step.
(2) IMP => Inosine. IMP + H2O <=> Inosine + Orthophosphate (R01126, EC 3.1.3.5). Catalysed by 5'/3'-nucleotidase: MXMO3_02187; 5'-nucleotidase / UDP-sugar diphosphatase: MXMO3_00703.
(3) From the substrate of step 1: AMP => Adenosine. AMP + H2O <=> Adenosine + Orthophosphate (R00183, EC 3.1.3.5). Catalysed by 5'/3'-nucleotidase: MXMO3_02187; 5'-nucleotidase / UDP-sugar diphosphatase: MXMO3_00703.
(4) Adenosine => Inosine. Adenosine + H2O <=> Inosine + Ammonia (R01560, EC 3.5.4.4). Catalysed by purine-nucleoside/S-methyl-5'-thioadenosine phosphorylase / adenosine deaminase: MXMO3_01269.
(5) Inosine <=> Hypoxanthine. Inosine + Orthophosphate <=> Hypoxanthine + alpha-D-Ribose 1-phosphate (R01863, EC 2.4.2.1). Catalysed by purine-nucleoside phosphorylase: MXMO3_03123; purine-nucleoside phosphorylase: MXMO3_00433; purine-nucleoside/S-methyl-5'-thioadenosine phosphorylase / adenosine deaminase: MXMO3_01269.
(6) Hypoxanthine => Xanthine. Hypoxanthine + NAD+ + H2O <=> Xanthine + NADH + H+ (R01768, EC 1.17.1.4). Catalysed by xanthine dehydrogenase small subunit: MXMO3_00131; xanthine dehydrogenase large subunit: MXMO3_00130.
(7) Xanthine => Urate. Xanthine + NAD+ + H2O <=> Urate + NADH + H+ (R02103, EC 1.17.1.4). Catalysed by xanthine dehydrogenase small subunit: MXMO3_00131; xanthine dehydrogenase large subunit: MXMO3_00130.

Reaction sequence 4
(1) IMP => N6-(1,2-Dicarboxyethyl)-AMP. GTP + IMP + L-Aspartate <=> GDP + Orthophosphate + N6-(1,2-Dicarboxyethyl)-AMP (R01135, EC 6.3.4.4). Catalysed by adenylosuccinate synthase: MXMO3_00843.
(2) N6-(1,2-Dicarboxyethyl)-AMP => AMP. N6-(1,2-Dicarboxyethyl)-AMP <=> Fumarate + AMP (R01083, EC 4.3.2.2). Catalysed by adenylosuccinate lyase: MXMO3_01607.
(3) AMP <=> ADP. ATP + AMP <=> 2 ADP (R00127, EC 2.7.4.3). Catalysed by adenylate kinase: MXMO3_01881.
(4) ADP <=> ATP. ATP + NDP <=> ADP + Nucleoside triphosphate (R00331, EC 2.7.4.6). Catalysed by nucleoside-diphosphate kinase: MXMO3_02437.

Reaction sequence 5
(1) GMP => Guanosine. GMP + H2O <=> Guanosine + Orthophosphate (R01227, EC 3.1.3.5). Catalysed by 5'/3'-nucleotidase: MXMO3_02187; 5'-nucleotidase / UDP-sugar diphosphatase: MXMO3_00703.
(2) Guanosine <=> Guanine. Guanosine + Orthophosphate <=> Guanine + alpha-D-Ribose 1-phosphate (R02147, EC 2.4.2.1). Catalysed by purine-nucleoside phosphorylase: MXMO3_03123; purine-nucleoside phosphorylase: MXMO3_00433; purine-nucleoside/S-methyl-5'-thioadenosine phosphorylase / adenosine deaminase: MXMO3_01269.
(3) Guanine => Xanthine. Guanine + H2O <=> Xanthine + Ammonia (R01676, EC 3.5.4.3). Catalysed by guanine deaminase: MXMO3_00127.
(4) Xanthine => Urate. Reaction R02103 (MXMO3_00131, MXMO3_00130), as in step 7 of reaction sequence 3.

Reaction sequence 6
(1) ADP => dADP. dADP + Thioredoxin disulfide + H2O <=> Thioredoxin + ADP (R02017, EC 1.17.4.1). Catalysed by ribonucleoside-diphosphate reductase alpha chain: MXMO3_01979.
(2) dADP <=> dATP. ATP + dADP <=> ADP + dATP (R01137, EC 2.7.4.6). Catalysed by nucleoside-diphosphate kinase: MXMO3_02437.
(3) New starting compound: GDP => dGDP. dGDP + Thioredoxin disulfide + H2O <=> GDP + Thioredoxin (R02019, EC 1.17.4.1). Catalysed by ribonucleoside-diphosphate reductase alpha chain: MXMO3_01979.
(4) dGDP <=> dGTP. ATP + dGDP <=> ADP + dGTP (R01857, EC 2.7.4.6). Catalysed by nucleoside-diphosphate kinase: MXMO3_02437.
(5) New starting compound: CDP => dCDP. dCDP + Thioredoxin disulfide + H2O <=> Thioredoxin + CDP (R02024, EC 1.17.4.1). Catalysed by ribonucleoside-diphosphate reductase alpha chain: MXMO3_01979.
(6) dCDP <=> dCTP. ATP + dCDP <=> ADP + dCTP (R02326, EC 2.7.4.6). Catalysed by nucleoside-diphosphate kinase: MXMO3_02437.
(7) New starting compound: UDP <=> dUDP. dUDP + Thioredoxin disulfide + H2O <=> Thioredoxin + UDP (R02018, EC 1.17.4.1). Catalysed by ribonucleoside-diphosphate reductase alpha chain: MXMO3_01979.
(8) dUDP <=> dUTP. ATP + dUDP <=> ADP + dUTP (R02331, EC 2.7.4.6). Catalysed by nucleoside-diphosphate kinase: MXMO3_02437.

Reaction sequence 7
(1) UDP <=> dUDP. Reaction R02018 (MXMO3_01979), as in step 7 of reaction sequence 6.
(2) dUDP <=> dUTP. Reaction R02331 (MXMO3_02437), as in step 8 of reaction sequence 6.
(3) dUTP => dUMP. dUTP + H2O <=> dUMP + Diphosphate (R02100, EC 3.6.1.23). Catalysed by dUTP diphosphatase: MXMO3_00186.
(4) dUMP => dTMP. dUMP + 5,10-Methylenetetrahydrofolate <=> Dihydrofolate + dTMP (R02101, EC 2.1.1.45). Catalysed by thymidylate synthase: MXMO3_01454.
(5) dTMP => dTDP. ATP + dTMP <=> ADP + dTDP (R02094, EC 2.7.4.9). Catalysed by dTMP kinase: MXMO3_02125.
(6) dTDP <=> dTTP. ATP + dTDP <=> ADP + dTTP (R02093, EC 2.7.4.6). Catalysed by nucleoside-diphosphate kinase: MXMO3_02437.

Further reactions
* AMP => Adenine. AMP + H2O <=> Adenine + D-Ribose 5-phosphate (R00182, EC 3.2.2.4). Catalysed by AMP nucleosidase: MXMO3_01970.
* Adenine <=> AMP. AMP + Diphosphate <=> Adenine + 5-Phospho-alpha-D-ribose 1-diphosphate (R00190, EC 2.4.2.7). Catalysed by adenine phosphoribosyltransferase: MXMO3_01258.
* Adenine => Hypoxanthine. Adenine + H2O <=> Hypoxanthine + Ammonia (R01244, EC 3.5.4.2). Catalysed by adenine deaminase: MXMO3_00126.
* Hypoxanthine => IMP. IMP + Diphosphate <=> Hypoxanthine + 5-Phospho-alpha-D-ribose 1-diphosphate (R01132, EC 2.4.2.8). Catalysed by hypoxanthine phosphoribosyltransferase: MXMO3_01572.
* dGTP => Deoxyguanosine. dGTP + H2O <=> Deoxyguanosine + Triphosphate (R01856, EC 3.1.5.1). Catalysed by dGTPase: MXMO3_02197.
* dGMP => Deoxyguanosine. dGMP + H2O <=> Deoxyguanosine + Orthophosphate (R01968, EC 3.1.3.5, 3.1.3.89). Catalysed by 5'/3'-nucleotidase: MXMO3_02187; 5'-nucleotidase: MXMO3_02699; 5'-nucleotidase / UDP-sugar diphosphatase: MXMO3_00703.
* Deoxyguanosine <=> Guanine. Deoxyguanosine + Orthophosphate <=> Guanine + 2-Deoxy-D-ribose 1-phosphate (R01969, EC 2.4.2.1). Catalysed by purine-nucleoside phosphorylase: MXMO3_03123; purine-nucleoside phosphorylase: MXMO3_00433.
* Guanine => GMP. GMP + Diphosphate <=> Guanine + 5-Phospho-alpha-D-ribose 1-diphosphate (R01229, EC 2.4.2.22, 2.4.2.8). Catalysed by hypoxanthine phosphoribosyltransferase: MXMO3_01572; xanthine phosphoribosyltransferase: MXMO3_01615.
* dGMP <=> dGDP. ATP + dGMP <=> ADP + dGDP (R02090, EC 2.7.4.8). Catalysed by guanylate kinase: MXMO3_02449.
* Uracil => UMP. UMP + Diphosphate <=> Uracil + 5-Phospho-alpha-D-ribose 1-diphosphate (R00966, EC 2.4.2.9). Catalysed by uracil phosphoribosyltransferase: MXMO3_03117.
* UMP => Uridine. UMP + H2O <=> Uridine + Orthophosphate (R00963, EC 3.1.3.5). Catalysed by 5'/3'-nucleotidase: MXMO3_02187; 5'-nucleotidase / UDP-sugar diphosphatase: MXMO3_00703.
* CMP => Cytidine. CMP + H2O <=> Cytidine + Orthophosphate (R00511, EC 3.1.3.5). Catalysed by 5'/3'-nucleotidase: MXMO3_02187; 5'-nucleotidase / UDP-sugar diphosphatase: MXMO3_00703.
* CMP <=> CDP. ATP + CMP <=> ADP + CDP (R00512, EC 2.7.4.25). Catalysed by CMP/dCMP kinase: MXMO3_03410.
* Cytidine => Uridine. Cytidine + H2O <=> Uridine + Ammonia (R01878, EC 3.5.4.5). Catalysed by cytidine deaminase: MXMO3_03124.
* dUMP => dUDP. ATP + dUMP <=> ADP + dUDP (R02098, EC 2.7.4.9). Catalysed by dTMP kinase: MXMO3_02125.
* dUMP => Deoxyuridine. dUMP + H2O <=> Deoxyuridine + Orthophosphate (R02102, EC 3.1.3.5, 3.1.3.89). Catalysed by 5'/3'-nucleotidase: MXMO3_02187; 5'-nucleotidase: MXMO3_02699; 5'-nucleotidase / UDP-sugar diphosphatase: MXMO3_00703.
* Deoxyuridine => dUMP. ATP + Deoxyuridine <=> ADP + dUMP (R02099, EC 2.7.1.21). Catalysed by thymidine kinase: MXMO3_01303.
* dCMP => Deoxycytidine. dCMP + H2O <=> Deoxycytidine + Orthophosphate (R01664, EC 3.1.3.5, 3.1.3.89). Catalysed by 5'/3'-nucleotidase: MXMO3_02187; 5'-nucleotidase: MXMO3_02699; 5'-nucleotidase / UDP-sugar diphosphatase: MXMO3_00703.
* dCMP <=> dCDP. ATP + dCMP <=> ADP + dCDP (R01665, EC 2.7.4.25). Catalysed by CMP/dCMP kinase: MXMO3_03410.
* Deoxycytidine => Deoxyuridine. Deoxycytidine + H2O <=> Deoxyuridine + Ammonia (R02485, EC 3.5.4.5). Catalysed by cytidine deaminase: MXMO3_03124.
* dCTP => dUTP. dCTP + H2O <=> dUTP + Ammonia (R02325, EC 3.5.4.13). Catalysed by dCTP deaminase: MXMO3_03000.
* dTMP => Thymidine. dTMP + H2O <=> Thymidine + Orthophosphate (R01569, EC 3.1.3.5, 3.1.3.89). Catalysed by 5'/3'-nucleotidase: MXMO3_02187; 5'-nucleotidase: MXMO3_02699; 5'-nucleotidase / UDP-sugar diphosphatase: MXMO3_00703.
* Thymidine => dTMP. ATP + Thymidine <=> ADP + dTMP (R01567, EC 2.7.1.21). Catalysed by thymidine kinase: MXMO3_01303.
* Thymidine <=> Thymine. Thymidine + Orthophosphate <=> Thymine + 2-Deoxy-D-ribose 1-phosphate (R01570, EC 2.4.2.4). Catalysed by thymidine phosphorylase: MXMO3_03119.
* dTTP => dTMP. dTTP + H2O <=> dTMP + Diphosphate (R11323, EC 3.6.1.9, 3.6.1.-). Catalysed by nucleoside triphosphate diphosphatase: MXMO3_02113; nucleoside triphosphate pyrophosphatase: MXMO3_00292, MXMO3_02891.
* Adenosine <=> Adenine. Adenosine + Orthophosphate <=> Adenine + alpha-D-Ribose 1-phosphate (R01561, EC 2.4.2.1). Catalysed by purine-nucleoside phosphorylase: MXMO3_03123; purine-nucleoside phosphorylase: MXMO3_00433; purine-nucleoside/S-methyl-5'-thioadenosine phosphorylase / adenosine deaminase: MXMO3_01269.
* Xanthine => Xanthosine 5'-phosphate. Xanthosine 5'-phosphate + Diphosphate <=> Xanthine + 5-Phospho-alpha-D-ribose 1-diphosphate (R02142, EC 2.4.2.22, 2.4.2.8). Catalysed by hypoxanthine phosphoribosyltransferase: MXMO3_01572; xanthine phosphoribosyltransferase: MXMO3_01615.
* Xanthosine 5'-phosphate => Xanthosine. Xanthosine 5'-phosphate + H2O <=> Xanthosine + Orthophosphate (R02719, EC 3.1.3.5). Catalysed by 5'/3'-nucleotidase: MXMO3_02187; 5'-nucleotidase / UDP-sugar diphosphatase: MXMO3_00703.
* Xanthosine <=> Xanthine. Xanthosine + Orthophosphate <=> Xanthine + alpha-D-Ribose 1-phosphate (R02297, EC 2.4.2.1). Catalysed by purine-nucleoside phosphorylase: MXMO3_03123; purine-nucleoside phosphorylase: MXMO3_00433.
* ATP => AMP. ATP + H2O <=> AMP + Diphosphate (R00087, EC 3.6.1.9). Catalysed by nucleoside triphosphate diphosphatase: MXMO3_02113.
* GTP => GMP. GTP + H2O <=> GMP + Diphosphate (R00426, EC 3.6.1.9). Catalysed by nucleoside triphosphate diphosphatase: MXMO3_02113.
* UTP => UMP. UTP + H2O <=> UMP + Diphosphate (R00662, EC 3.6.1.9, 3.6.1.-). Catalysed by nucleoside triphosphate diphosphatase: MXMO3_02113; nucleoside triphosphate pyrophosphatase: MXMO3_00292, MXMO3_02891.
* CTP => CMP. CTP + H2O <=> CMP + Diphosphate (R00515, EC 3.6.1.9, 3.6.1.-). Catalysed by nucleoside triphosphate diphosphatase: MXMO3_02113; nucleoside triphosphate pyrophosphatase: MXMO3_00292, MXMO3_02891.
* XTP => Xanthosine 5'-phosphate. XTP + H2O <=> Xanthosine 5'-phosphate + Diphosphate (R02720, EC 3.6.1.66). Catalysed by XTP/dITP diphosphohydrolase: MXMO3_00249.
* dIDP <=> dITP. ATP + dIDP <=> ADP + dITP (R03530, EC 2.7.4.6). Catalysed by nucleoside-diphosphate kinase: MXMO3_02437.
* dITP => 2'-Deoxyinosine 5'-phosphate. dITP + H2O <=> 2'-Deoxyinosine 5'-phosphate + Diphosphate (R03531, EC 3.6.1.66). Catalysed by XTP/dITP diphosphohydrolase: MXMO3_00249.
* 2'-Deoxyinosine 5'-phosphate => Deoxyinosine. 2'-Deoxyinosine 5'-phosphate + H2O <=> Deoxyinosine + Orthophosphate (R12958, EC 3.1.3.5, 3.1.3.89). Catalysed by 5'/3'-nucleotidase: MXMO3_02187; 5'-nucleotidase: MXMO3_02699; 5'-nucleotidase / UDP-sugar diphosphatase: MXMO3_00703.
* Deoxyinosine <=> Hypoxanthine. Deoxyinosine + Orthophosphate <=> Hypoxanthine + 2-Deoxy-D-ribose 1-phosphate (R02748, EC 2.4.2.1). Catalysed by purine-nucleoside phosphorylase: MXMO3_03123; purine-nucleoside phosphorylase: MXMO3_00433.
* IDP <=> ITP. ATP + IDP <=> ADP + ITP (R00722, EC 2.7.4.6). Catalysed by nucleoside-diphosphate kinase: MXMO3_02437.
* dAMP <=> dADP. ATP + dAMP <=> ADP + dADP (R01547, EC 2.7.4.3). Catalysed by adenylate kinase: MXMO3_01881.
* dAMP => Deoxyadenosine. dAMP + H2O <=> Deoxyadenosine + Orthophosphate (R02088, EC 3.1.3.5, 3.1.3.89). Catalysed by 5'/3'-nucleotidase: MXMO3_02187; 5'-nucleotidase: MXMO3_02699; 5'-nucleotidase / UDP-sugar diphosphatase: MXMO3_00703.
* Deoxyadenosine <=> Adenine. Deoxyadenosine + Orthophosphate <=> Adenine + 2-Deoxy-D-ribose 1-phosphate (R02557, EC 2.4.2.1). Catalysed by purine-nucleoside phosphorylase: MXMO3_03123; purine-nucleoside phosphorylase: MXMO3_00433.

The pathway described above: Nucleotide metabolism - Maritalea myrionectae
KEGG pathway mmyr01232
Class: Pathway map

Modules complete in this genome
* Adenine ribonucleotide biosynthesis, IMP => ADP,ATP (M00049)
* Guanine ribonucleotide biosynthesis, IMP => GDP,GTP (M00050)
* Pyrimidine ribonucleotide biosynthesis, UMP => UDP/UTP,CDP/CTP (M00052)
* Guanine ribonucleotide degradation, GMP => Urate (M00959)
* Adenine ribonucleotide degradation, AMP => Urate (M00958)
